SRR9275144.asm1 (Gibbons-Lab/2021_microbiome_course_data): Cysteine Metabolism
Organism: an organism or community that the file does not name
16 reactions and 24 genes.
The model file names no subsystems; reactions are grouped by the subsystem or pathway that their identifiers have in BiGG, VMH, KEGG or MetaCyc, so a group may be only a fragment of its pathway.

1. 3-sulfino-alanine transaminase (irreversible), EC 2.6.1.1
   3-Sulfino-L-alanine + 2-Oxoglutarate + H+ <=> 3-Sulfinopyruvate + L-Glutamate  (cytosol)
   Genes: k141_50_157 or k141_73_49

2. Alanyl aminopeptidase (cys-gly), EC 3.4.11.1, 3.4.11.2, 3.4.11.23, 3.4.13.-, 3.4.13.18
   Cys Gly + H2O => L-Cysteine + Glycine  (cytosol)
   Genes: k141_129_45 or k141_26_91 or k141_56_245 or k141_58_32 or (k141_124_8 and k141_23_48)

3. Cysteine Desulfhydrase, EC 4.4.1.1, 4.4.1.28, 4.4.1.8
   L-Cysteine + H2O => Hydrogen sulfide + Ammonium + Pyruvate  (cytosol)
   Genes: k141_130_95 or k141_73_53 or k141_88_59

4. Cysteine synthase, EC 2.5.1.47, 2.5.1.65
   O-Acetyl-L-serine + Hydrogen sulfide => Acetate + L-Cysteine + H+  (cytosol)
   Genes: k141_130_95 or k141_57_40

5. Cysteine transaminase, EC 2.6.1.1, 2.6.1.3
   2-Oxoglutarate + L-Cysteine => L-Glutamate + Mercaptopyruvate  (cytosol)
   Genes: k141_13_21 or k141_50_157 or k141_73_49

6. Cysteine synthase, EC 2.5.1.47, 2.5.1.65
   O-Acetyl-L-serine + Hydrogen sulfide => Acetate + L-Cysteine + H+  (cytosol)
   Genes: k141_57_40

7. ASPA2
   3-Sulfino-L-alanine + 2-Oxoglutarate + H+ => 3-Sulfinopyruvate + L-Glutamate  (cytosol)
   Genes: k141_13_21

8. Sulfate adenyltransferase, EC 2.7.7.4
   ATP + GTP + H2O + Sulfate => Adenosine 5'-phosphosulfate + GDP + Phosphate + Diphosphate  (cytosol)
   Genes: k141_57_28 and k141_57_29

9. Adenylyl-sulfate kinase, EC 2.7.1.25
   Adenosine 5'-phosphosulfate + ATP => ADP + H+ + 3'-Phosphoadenylyl sulfate  (cytosol)
   Genes: k141_57_27 or k141_57_29 or (k141_57_28 and k141_57_29)

10. Phosphoadenylyl-sulfate reductase (thioredoxin), EC 1.8.4.8
   3'-Phosphoadenylyl sulfate + Reduced thioredoxin => 2 H+ + Adenosine 3',5'-bisphosphate + Sulfite + Oxidized thioredoxin  (cytosol)
   Genes: k141_47_88 or k141_56_205 or k141_58_29

11. 3',5'-bisphosphate nucleotidase, EC 3.1.3.7, 3.1.3.97
   H2O + Adenosine 3',5'-bisphosphate => AMP + Phosphate  (cytosol)
   Genes: k141_57_25

12. Sulfite reductase (NADPH2), EC 1.8.1.2
   5 H+ + 3 NADPH + Sulfite => 3 H2O + Hydrogen sulfide + 3 NADP+  (cytosol)
   Genes: k141_124_66 or k141_98_15

13. Serine O-acetyltransferase, EC 2.3.1.30
   Acetyl-CoA + L-Serine <=> O-Acetyl-L-serine + CoA  (cytosol)
   Genes: k141_35_60 or k141_53_206

14. Cysteine synthase  Thiosulfate, EC 2.5.1.47, 2.5.1.49, 4.2.99.8
   O-Acetyl-L-serine + Reduced thioredoxin + Thiosulfate => Acetate + L-Cysteine + H+ + Sulfite + Oxidized thioredoxin  (cytosol)
   Genes: k141_130_95 or k141_57_40

15. O-acetyl-L-serine sulfhydrylase, EC 2.5.1.47
   O-Acetyl-L-serine + Thiosulfate => Acetate + S-Sulfo-L-cysteine  (cytosol)
   Genes: k141_57_40

16. S-sulfo-L-cysteine sulfite lyase
   2 Reduced glutathione + S-Sulfo-L-cysteine => L-Cysteine + Oxidized glutathione + H+ + Sulfite  (cytosol)